AGORA2 Staphylococcus aureus M0676: Methionine and cysteine metabolism
Organism: Staphylococcus aureus M0676
19 reactions and 20 genes.

reaction | equation | compartment | EC | gene rule | PMID
5MTHCYST: Methyltransferase | 5 Methyltetrahydropteroyltri L glutamate + S-Adenosyl-L-homocysteine + proton <=> S-Adenosyl-L-methionine + Tetrahydropteroyltri L glutamate | cytosol | 2.1.1.- | U35_RS05520 | -
AHCYSNS_r: S-adenosylhomocysteine nucleosidase reversible | S-Adenosyl-L-homocysteine + Water <=> Adenine + S-Ribosyl-L-homocysteine | cytosol | 3.2.2.9 | U35_RS11520 and U35_RS11520 | -
RHCCE: S-ribosylhomocysteine cleavage enzyme | S-Ribosyl-L-homocysteine => 4,5-dihydroxy-2,3-pentanedione + L-homocysteine | cytosol | 4.4.1.21 | U35_RS14300 | -
CYSTS: Cystathionine Beta-Synthase | L-homocysteine + L-serine => L-cystathionine + Water | cytosol | 4.2.1.22 | 1158691.3.379_8.peg or 1158691.3.471_5.peg | -
CYSTGL: Cystathionine G-Lyase | L-cystathionine + Water => 2-Oxobutanoate + L-cysteine + Ammonium | cytosol | 4.4.1.1 | U35_RS05900 | -
SHSL4r: O-succinylhomoserine lyase (elimination), reversible | Water + O-Succinyl-L-homoserine <=> 2-Oxobutanoate + proton + Ammonium + Succinate | cytosol | 4.2.99.9 | U35_RS05535 | -
SHSL1r: O-succinylhomoserine lyase reversible | L-cysteine + O-Succinyl-L-homoserine <=> L-cystathionine + proton + Succinate | cytosol | 4.2.99.9 | U35_RS05535 | -
CYSTL: cystathionine b-lyase | L-cystathionine + Water => L-homocysteine + Ammonium + Pyruvate | cytosol | 4.4.1.8 | U35_RS05530 | -
METS: Methionine Synthase | 5-Methyltetrahydrofolate + L-homocysteine => proton + L-methionine + 5,6,7,8-Tetrahydrofolate | cytosol | 2.1.1.13 | - | -
METAT: Methionine Adenosyltransferase | ATP + Water + L-methionine => S-Adenosyl-L-methionine + hydrogenphosphate + Diphosphate | cytosol | 2.5.1.6 | U35_RS12435 | -
METSOXR1r: L-methionine-S-oxide reductase, reversible | L-Methionine Sulfoxide + Reduced thioredoxin <=> Water + L-methionine + Oxidized thioredoxin | cytosol | 1.8.4.13, 1.8.4.14 | U35_RS10685 or U35_RS16895 | -
CYSS3r: cysteine synthase (Thiosulfate) | O-Acetyl-L-serine + Reduced thioredoxin + thiosulfate(2-) <=> Acetate + L-cysteine + proton + Sulfite + Oxidized thioredoxin | cytosol | 2.5.1.47 | U35_RS04350 or U35_RS06390 | -
CYSDS: Cysteine Desulfhydrase | L-cysteine + Water => Hydrogen sulfide + Ammonium + Pyruvate | cytosol | 4.4.1.1 | U35_RS05900 or U35_RS05530 | -
CYSS: cysteine synthase | O-Acetyl-L-serine + Hydrogen sulfide => Acetate + L-cysteine + proton | cytosol | 2.5.1.47 | 1158691.3.379_8.peg or 1158691.3.471_5.peg | -
METB1: O-Acetyl-L-homoserine succinate-lyase (adding cysteine) | O-Acetyl-L-homoserine + L-cysteine => Acetate + L-cystathionine + proton | cytosol | 2.5.1.48 | 1158691.3.306.peg | -
MTHPTGHM: 5 methyltetrahydropteroyltriglutamate homocysteine S methyltransferase | 5 Methyltetrahydropteroyltri L glutamate + L-homocysteine => L-methionine + Tetrahydropteroyltri L glutamate | cytosol | 2.1.1.14 | 1158691.3.303_18.peg | -
HSERTA: homoserine O-trans-acetylase | Acetyl-CoA + L-homoserine <=> O-Acetyl-L-homoserine + Coenzyme A | cytosol | 2.3.1.31 | 1158691.3.2612.peg | -
SERATi: Serine acetyltransferase (EC 2.3.1.30) | Acetyl-CoA + L-serine => O-Acetyl-L-serine + Coenzyme A | cytosol | 2.3.1.30 | 1158691.3.1304_3.peg or 1158691.3.487_1.peg | -
r0060: L-Serine Ammonia-Lyase Ec:4.3.1.17 | L-serine => Ammonium + Pyruvate | cytosol | 4.3.1.17 | U35_RS16245 and U35_RS16250 | -